Cardiolipin Biosynthesis CL(18:2(9Z,12Z)/18:1(9Z)/22:5(7Z,10Z,13Z,16Z,19Z)/22:5(7Z,10Z,13Z,16Z,19Z)) (SMP0094858, PW095879)

Organism: Rattus norvegicus
Category: Metabolic

Description:
Cardiolipin (CL) is an important component of the inner mitochondrial membrane where it constitutes about 20% of the total lipid composition. It is essential for the optimal function of numerous enzymes that are involved in mitochondrial energy metabolism (Wikipedia). Cardiolipin biosynthesis occurs mainly in the mitochondria, but there also exists an alternative synthesis route for CDP-diacylglycerol that takes place in the endoplasmic reticulum. This second route may supplement this pathway. All membrane-localized enzymes are coloured dark green in the image. First, dihydroxyacetone phosphate (or glycerone phosphate) from glycolysis is used by the cytosolic enzyme glycerol-3-phosphate dehydrogenase [NAD(+)] to synthesize sn-glycerol 3-phosphate. Second, the mitochondrial outer membrane enzyme glycerol-3-phosphate acyltransferase esterifies an acyl-group to the sn-1 position of sn-glycerol 3-phosphate to form 1-acyl-sn-glycerol 3-phosphate (lysophosphatidic acid or LPA). Third, the enzyme 1-acyl-sn-glycerol-3-phosphate acyltransferase converts LPA into phosphatidic acid (PA or 1,2-diacyl-sn-glycerol 3-phosphate) by esterifying an acyl-group to the sn-2 position of the glycerol backbone. PA is then transferred to the inner mitochondrial membrane to continue cardiolipin synthesis. Fourth, magnesium-dependent phosphatidate cytidylyltransferase catalyzes the conversion of PA into CDP-diacylglycerol. Fifth, CDP-diacylglycerol--glycerol-3-phosphate 3-phosphatidyltransferase synthesizes phosphatidylglycerophosphate (PGP). Sixth, phosphatidylglycerophosphatase and protein-tyrosine phosphatase dephosphorylates PGP to form phosphatidylglycerol (PG). Last, cardiolipin synthase catalyzes the synthesis of cardiolipin by transferring a phosphatidyl group from a second CDP-diacylglycerol to PG. It requires a divalent metal cation cofactor.

Reactions and transport:
1. NADH + Dihydroxyacetone phosphate + Hydrogen Ion => NAD + Glycerol 3-phosphate; enzyme: Glycerol-3-phosphate dehydrogenase [NAD(+)], cytoplasmic (Gpd1l)
2. Linoleoyl-CoA + Glycerol 3-phosphate => Coenzyme A + LPA(18:2(9Z,12Z)/0:0); enzyme: Glycerol-3-phosphate acyltransferase 2, mitochondrial (Gpat2)
3. Oleoyl-CoA + LPA(18:2(9Z,12Z)/0:0) => Coenzyme A + PA(18:2(9Z,12Z)/18:1(9Z)); enzyme: 1-acylglycerol-3-phosphate O-acyltransferase 1
4. Transport: PA(18:2(9Z,12Z)/18:1(9Z)) [Mitochondrial Outer Membrane] => PA(18:2(9Z,12Z)/18:1(9Z)) [Mitochondrial Inner Membrane]
5. Cytidine triphosphate + PA(18:2(9Z,12Z)/18:1(9Z)) => CDP-DG(18:2(9Z,12Z)/18:1(9Z)) + Pyrophosphate; enzyme: Phosphatidate cytidylyltransferase (Cds2); EC 2.7.7.41
6. CDP-DG(18:2(9Z,12Z)/18:1(9Z)) + Glycerol 3-phosphate => Cytidine monophosphate + PGP(18:2(9Z,12Z)/18:1(9Z)); enzyme: CDP-diacylglycerol--glycerol-3-phosphate 3-phosphatidyltransferase (Pgs1); EC 2.7.8.5
7. Water + PGP(18:2(9Z,12Z)/18:1(9Z)) => PG(18:2(9Z,12Z)/18:1(9Z)) + Phosphate; enzyme: Phosphatidylglycerophosphatase and protein-tyrosine phosphatase 1 (Ptpmt1)
8. PG(18:2(9Z,12Z)/18:1(9Z)) + CDP-DG(22:5(7Z,10Z,13Z,16Z,19Z)/22:5(7Z,10Z,13Z,16Z,19Z)) => Cytidine monophosphate + CL(18:2(9Z,12Z)/18:1(9Z)/22:5(7Z,10Z,13Z,16Z,19Z)/22:5(7Z,10Z,13Z,16Z,19Z)); enzyme: Cardiolipin synthase (CMP-forming) (Crls1)

Linked pathways:
Glycolysis via Dihydroxyacetone phosphate

Proteins:
Phosphatidate cytidylyltransferase (Cds2, G3V8W2); Phosphatidylglycerophosphatase and protein-tyrosine phosphatase 1 (Ptpmt1, G3V7B6); CDP-diacylglycerol--glycerol-3-phosphate 3-phosphatidyltransferase (Pgs1, D4A5W8); Cardiolipin synthase (CMP-forming) (Crls1, Q5U2V5); Glycerol-3-phosphate dehydrogenase [NAD(+)] (Gpd1l, D3ZAP9); Glycerol-3-phosphate acyltransferase 2, mitochondrial (Gpat2, D3ZI76); 1-acylglycerol-3-phosphate O-acyltransferase 1

Metabolites:
CDP-DG(18:2(9Z,12Z)/18:1(9Z)); CDP-DG(22:5(7Z,10Z,13Z,16Z,19Z)/22:5(7Z,10Z,13Z,16Z,19Z)); CL(18:2(9Z,12Z)/18:1(9Z)/22:5(7Z,10Z,13Z,16Z,19Z)/22:5(7Z,10Z,13Z,16Z,19Z)); Coenzyme A; Cytidine monophosphate; Cytidine triphosphate; Dihydroxyacetone phosphate; Glycerol 3-phosphate; Hydrogen Ion; LPA(18:2(9Z,12Z)/0:0); Linoleoyl-CoA; NAD; NADH; Oleoyl-CoA; PA(18:2(9Z,12Z)/18:1(9Z)); PG(18:2(9Z,12Z)/18:1(9Z)); PGP(18:2(9Z,12Z)/18:1(9Z)); Phosphate; Pyrophosphate; Water